Bacterial chemotaxis - Rhizobium rhizogenes K599
KEGG pathway aro02030
Organism: Rhizobium rhizogenes K599 (Prokaryotes > Bacteria > Alphaproteobacteria > Rhizobium)
Derived from the reference map by orthology, which does not show that the pathway is active here.
Class: Cellular Processes > Cell motility

Interactions and regulation (reference wiring, genes placed by orthology):
Key: -> activation, -| inhibition, => induced expression, =| repressed expression, --- binding, -+- dissociation, ..> indirect effect, -/- lost interaction, ... state change.
B0909_11060 [cheA] -> B0909_11045 [cheY]/B0909_11065 [cheY]; B0909_11050 [cheB] (phosphorylation)
B0909_11050 [cheB] -> B0909_09795 [mcp] group (B0909_09795 [mcp], B0909_01155 [mcp], B0909_25115 [mcp], B0909_23340 [mcp], B0909_24275 [mcp], B0909_24215 [mcp], B0909_24085 [mcp], B0909_21960 [mcp], B0909_22125 [mcp], B0909_08250 [mcp], B0909_19950 [mcp], B0909_07590 [mcp], B0909_03465 [mcp], B0909_23120 [mcp], B0909_11600 [mcp], B0909_11530 [mcp], B0909_11075 [mcp], B0909_11015 [mcp], B0909_02230 [mcp], B0909_01990 [mcp], B0909_01895 [mcp], B0909_10285 [mcp]) (demethylation, inhibition)
B0909_09795 [mcp] group -> the complex of B0909_02695 [cheW]/B0909_25110 [cheW] + B0909_11060 [cheA]
B0909_11045 [cheY]/B0909_11065 [cheY] ..> the complex of fliN + B0909_10820 [fliM] + fliG
the complex of fliN + B0909_10820 [fliM] + fliG ..> the complex of motA + B0909_10780 [motB]/B0909_19830 [motB]
cheD -> B0909_09795 [mcp] group
B0909_11055 [cheR] -> B0909_09795 [mcp] group (methylation, inhibition)
B0909_11070 [cheX] -| B0909_11045 [cheY]/B0909_11065 [cheY] (dephosphorylation)
fliN -| B0909_11045 [cheY]/B0909_11065 [cheY] (dephosphorylation)
D-Ribose -> B0909_16460 [rbsB] group (B0909_16460 [rbsB], B0909_17595 [rbsB], B0909_18650 [rbsB], B0909_15180 [rbsB], B0909_24260 [rbsB], B0909_24090 [rbsB], B0909_03525 [rbsB], B0909_16040 [rbsB], B0909_26130 [rbsB])
Dipeptide -> B0909_17190 [dppA]

Genes:
B0909_09795: HAMP domain-containing protein [K03406]
B0909_01155: methyl-accepting chemotaxis protein [K03406]
B0909_25115: PAS domain S-box protein [K03406]
B0909_23340: methyl-accepting chemotaxis protein [K03406]
B0909_24275: methyl-accepting chemotaxis protein [K03406]
B0909_24215: methyl-accepting chemotaxis protein [K03406]
B0909_24085: methyl-accepting chemotaxis protein [K03406]
B0909_21960: PAS domain S-box protein [K03406]
B0909_22125: methyl-accepting chemotaxis protein [K03406]
B0909_08250: globin-coupled sensor protein [K03406]
B0909_19950: methyl-accepting chemotaxis protein [K03406]
B0909_07590: methyl-accepting chemotaxis protein [K03406]
B0909_03465: methyl-accepting chemotaxis protein [K03406]
B0909_23120: PAS domain S-box protein [K03406]
B0909_11600: methyl-accepting chemotaxis protein [K03406]
B0909_11530: methyl-accepting chemotaxis protein [K03406]
B0909_11075: globin-coupled sensor protein [K03406]
B0909_11015: methyl-accepting chemotaxis protein [K03406]
B0909_02230: methyl-accepting chemotaxis protein [K03406]
B0909_01990: HAMP domain-containing protein [K03406]
B0909_01895: HAMP domain-containing protein [K03406]
B0909_10285: HAMP domain-containing protein [K03406]
B0909_16460: ribose ABC transporter substrate-binding protein [K10439]
B0909_17595: ABC transporter substrate-binding protein [K10439]
B0909_18650: transporter [K10439]
B0909_15180: ABC transporter substrate-binding protein [K10439]
B0909_24260: ABC transporter substrate-binding protein [K10439]
B0909_24090: ABC transporter substrate-binding protein [K10439]
B0909_03525: sugar ABC transporter substrate-binding protein [K10439]
B0909_16040: sugar ABC transporter substrate-binding protein [K10439]
B0909_26130: LacI family transcriptional regulator [K10439]
B0909_17190: ABC transporter substrate-binding protein [K12368]
B0909_11060: chemotaxis protein CheA [K03407; EC 2.7.13.3]
B0909_02695: chemotaxis protein CheW [K03408]
B0909_25110: chemotaxis protein CheW [K03408]
B0909_11045: response regulator [K03413]
B0909_11065: response regulator [K03413]
B0909_11070: STAS domain-containing protein [K03409]
B0909_11050: chemotaxis response regulator protein-glutamate methylesterase [K03412; EC 3.1.1.61, 3.5.1.44]
cheD (B0909_11040): chemoreceptor glutamine deamidase CheD [K03411; EC 3.5.1.44]
B0909_11055: chemotaxis protein [K00575; EC 2.1.1.80]
fliG (B0909_10810): flagellar motor switch protein FliG [K02410]
B0909_10820: flagellar motor switch protein FliM [K02416]
fliN (B0909_10815): flagellar motor switch protein FliN [K02417]
motA (B0909_10825): flagellar motor stator protein MotA [K02556]
B0909_10780: MotB family protein [K02557]
B0909_19830: peptidoglycan -binding protein [K02557]
